Reactions with no subsystem in Carnobacterium maltaromaticum (part 3 of 3)
Subsystem of Carnobacterium_maltaromaticum_A39_bc83_testmultiplegenomes (TheMEMOLab/SalmonMicrobialGenomeAtlas_SMGA), a genome-scale metabolic model of Carnobacterium maltaromaticum. It holds 267 reactions and 296 genes.

198. teichuronic acid n45 unlinked GalNAc GlcA repeated
   45 UDP-D-glucuronate + 45 UDP-N-acetyl-D-galactosamine <-> 45 UDP + 45 UMP + Teichuronic acid GlcA GalNac 45 repeating unit C630H945N45O630P45  (cytosol)
   Genes: Carnobacterium_maltaromaticum_A39_bc83__testmultiplegenomes.RAST.CDS.3446 and Carnobacterium_maltaromaticum_A39_bc83__testmultiplegenomes.RAST.CDS.3444

199. NAD kinase dTTP, EC 2.7.1.23
   NAD+ + DTTP -> H+ + NADP+ + DTDP  (cytosol)
   Genes: Carnobacterium_maltaromaticum_A39_bc83__testmultiplegenomes.RAST.CDS.2680

200. CDP glycerol polyglycerophosphate glycerophosphotransferase, EC 2.7.8.12
   acbdma14gapuc + 45 CDPglycerol <-> 45 H+ + 45 CMP + prl45tca  (cytosol)
   Genes: Carnobacterium_maltaromaticum_A39_bc83__testmultiplegenomes.RAST.CDS.892

201. Polyglycerol phosphate alpha glucosyltransferase, EC 2.4.1.52
   45 UDPglucose + prl45tca <-> 45 UDP + prl45tcaglc  (cytosol)
   Genes: Carnobacterium_maltaromaticum_A39_bc83__testmultiplegenomes.RAST.CDS.17

202. isoheptadecanoyl Diacylglycerol kinase, EC 2.7.1.107
   ATP + 12dihdglyc <-> ADP + pai17  (cytosol)
   Genes: Carnobacterium_maltaromaticum_A39_bc83__testmultiplegenomes.RAST.CDS.2014

203. isoheptadecanoyl phosphatidate cytidylyltransferase, EC 2.7.7.41
   CTP + pai17 -> H+ + Diphosphate + cdpdihpdecg  (cytosol)
   Genes: Carnobacterium_maltaromaticum_A39_bc83__testmultiplegenomes.RAST.CDS.2186 or Carnobacterium_maltaromaticum_A39_bc83__testmultiplegenomes.RAST.CDS.2187

204. anteisoheptadecanoyl Diacylglycerol kinase, EC 2.7.1.107
   ATP + 12daihdglyc <-> ADP + paai17  (cytosol)
   Genes: Carnobacterium_maltaromaticum_A39_bc83__testmultiplegenomes.RAST.CDS.2014

205. anteisoheptadecanoyl phosphatidate cytidylyltransferase, EC 2.7.7.41
   CTP + paai17 -> H+ + Diphosphate + cdpdaihpdecg  (cytosol)
   Genes: Carnobacterium_maltaromaticum_A39_bc83__testmultiplegenomes.RAST.CDS.2186 or Carnobacterium_maltaromaticum_A39_bc83__testmultiplegenomes.RAST.CDS.2187

206. isotetradecanoyl Diacylglycerol kinase, EC 2.7.1.107
   ATP + 12ditdglyc <-> ADP + pai14  (cytosol)
   Genes: Carnobacterium_maltaromaticum_A39_bc83__testmultiplegenomes.RAST.CDS.2014

207. isotetradecanoyl phosphatidate cytidylyltransferase, EC 2.7.7.41
   CTP + pai14 -> H+ + Diphosphate + cdpditdecg  (cytosol)
   Genes: Carnobacterium_maltaromaticum_A39_bc83__testmultiplegenomes.RAST.CDS.2186 or Carnobacterium_maltaromaticum_A39_bc83__testmultiplegenomes.RAST.CDS.2187

208. isopentadecanoyl Diacylglycerol kinase, EC 2.7.1.107
   ATP + 12dipdglyc <-> ADP + pai15  (cytosol)
   Genes: Carnobacterium_maltaromaticum_A39_bc83__testmultiplegenomes.RAST.CDS.2014

209. isopentadecanoyl phosphatidate cytidylyltransferase, EC 2.7.7.41
   CTP + pai15 -> H+ + Diphosphate + cdpdipdecg  (cytosol)
   Genes: Carnobacterium_maltaromaticum_A39_bc83__testmultiplegenomes.RAST.CDS.2186 or Carnobacterium_maltaromaticum_A39_bc83__testmultiplegenomes.RAST.CDS.2187

210. anteisopentadecanoyl Diacylglycerol kinase, EC 2.7.1.107
   ATP + 12daipdglyc <-> ADP + paai15  (cytosol)
   Genes: Carnobacterium_maltaromaticum_A39_bc83__testmultiplegenomes.RAST.CDS.2014

211. anteisopentadecanoyl phosphatidate cytidylyltransferase, EC 2.7.7.41
   CTP + paai15 -> H+ + Diphosphate + cdpdaipdecg  (cytosol)
   Genes: Carnobacterium_maltaromaticum_A39_bc83__testmultiplegenomes.RAST.CDS.2187 or Carnobacterium_maltaromaticum_A39_bc83__testmultiplegenomes.RAST.CDS.2186

212. isohexadecanoyl Diacylglycerol kinase, EC 2.7.1.107
   ATP + 12dixdglyc -> ADP + pai16  (cytosol)
   Genes: Carnobacterium_maltaromaticum_A39_bc83__testmultiplegenomes.RAST.CDS.2014

213. isohexadecanoyl phosphatidate cytidylyltransferase, EC 2.7.7.41
   CTP + pai16 -> H+ + Diphosphate + cdpdihdecg  (cytosol)
   Genes: Carnobacterium_maltaromaticum_A39_bc83__testmultiplegenomes.RAST.CDS.2187 or Carnobacterium_maltaromaticum_A39_bc83__testmultiplegenomes.RAST.CDS.2186

214. palmitoyl lipoteichoic acid synthesis n24 linked unsubstituted, EC 2.7.8.12
   24 CDPglycerol + diglcpg160 <-> 24 H+ + 24 CMP + palmtca1  (cytosol)
   Genes: Carnobacterium_maltaromaticum_A39_bc83__testmultiplegenomes.RAST.CDS.892

215. palmitoyl lipoteichoic acid synthesis n24 linked glucose substituted, EC 2.4.1.52
   24 UDPglucose + palmtca1 <-> 24 UDP + palmtcaglc  (cytosol)
   Genes: Carnobacterium_maltaromaticum_A39_bc83__testmultiplegenomes.RAST.CDS.17

216. palmitoyl lipoteichoic acid synthesis n24 linked N acetylglucosamine substituted, EC 2.7.8.-
   24 UDP-N-acetyl-D-glucosamine + palmtca1 <-> 24 UDP + palmtcaacgam  (cytosol)
   Genes: Carnobacterium_maltaromaticum_A39_bc83__testmultiplegenomes.RAST.CDS.3045

217. myristoyl lipoteichoic acid synthesis n24 linked unsubstituted, EC 2.7.8.12
   24 CDPglycerol + diglcpg140 <-> 24 H+ + 24 CMP + myrstca1  (cytosol)
   Genes: Carnobacterium_maltaromaticum_A39_bc83__testmultiplegenomes.RAST.CDS.892

218. myristoyl lipoteichoic acid synthesis n24 linked glucose substituted, EC 2.4.1.52
   24 UDPglucose + myrstca1 <-> 24 UDP + myrstcaglc  (cytosol)
   Genes: Carnobacterium_maltaromaticum_A39_bc83__testmultiplegenomes.RAST.CDS.17

219. myristoyl lipoteichoic acid synthesis n24 linked N acetylglucosamine substituted, EC 2.7.8.-
   24 UDP-N-acetyl-D-glucosamine + myrstca1 <-> 24 UDP + myrstcaacgam  (cytosol)
   Genes: Carnobacterium_maltaromaticum_A39_bc83__testmultiplegenomes.RAST.CDS.3045

220. stearoyl lipoteichoic acid synthesis n24 linked unsubstituted, EC 2.7.8.12
   24 CDPglycerol + diglcpg180 <-> 24 H+ + 24 CMP + sttca1  (cytosol)
   Genes: Carnobacterium_maltaromaticum_A39_bc83__testmultiplegenomes.RAST.CDS.892

221. stearoyl lipoteichoic acid synthesis n24 linked glucose substituted, EC 2.4.1.52
   24 UDPglucose + sttca1 <-> 24 UDP + sttcaglc  (cytosol)
   Genes: Carnobacterium_maltaromaticum_A39_bc83__testmultiplegenomes.RAST.CDS.17

222. stearoyl lipoteichoic acid synthesis n24 linked N acetylglucosamine substituted, EC 2.7.8.-
   24 UDP-N-acetyl-D-glucosamine + sttca1 <-> 24 UDP + sttcaacgam  (cytosol)
   Genes: Carnobacterium_maltaromaticum_A39_bc83__testmultiplegenomes.RAST.CDS.3045

223. isoheptadecanoyl lipoteichoic acid synthesis n24 linked unsubstituted, EC 2.7.8.12
   24 CDPglycerol + diglcpgi17 <-> 24 H+ + 24 CMP + i17tca1  (cytosol)
   Genes: Carnobacterium_maltaromaticum_A39_bc83__testmultiplegenomes.RAST.CDS.892

224. anteisoheptadecanoyl lipoteichoic acid synthesis n24 linked unsubstituted, EC 2.7.8.12
   24 CDPglycerol + diglcpgai17 <-> 24 H+ + 24 CMP + ai17tca1  (cytosol)
   Genes: Carnobacterium_maltaromaticum_A39_bc83__testmultiplegenomes.RAST.CDS.892

225. isotetradecanoyl lipoteichoic acid synthesis n24 linked unsubstituted, EC 2.7.8.12
   24 CDPglycerol + diglcpgi14 <-> 24 H+ + 24 CMP + i14tca1  (cytosol)
   Genes: Carnobacterium_maltaromaticum_A39_bc83__testmultiplegenomes.RAST.CDS.892

226. isotetradecanoyl lipoteichoic acid synthesis n24 linked glucose substituted, EC 2.4.1.52
   24 UDPglucose + i14tca1 <-> 24 UDP + i14tcaglc  (cytosol)
   Genes: Carnobacterium_maltaromaticum_A39_bc83__testmultiplegenomes.RAST.CDS.17

227. isotetradecanoyl lipoteichoic acid synthesis n24 linked N acetylglucosamine substituted, EC 2.7.8.-
   24 UDP-N-acetyl-D-glucosamine + i14tca1 <-> 24 UDP + i14tcaacgam  (cytosol)
   Genes: Carnobacterium_maltaromaticum_A39_bc83__testmultiplegenomes.RAST.CDS.3045

228. isopentadecanoyl lipoteichoic acid synthesis n24 linked unsubstituted, EC 2.7.8.12
   24 CDPglycerol + diglcpgi15 <-> 24 H+ + 24 CMP + i15tca1  (cytosol)
   Genes: Carnobacterium_maltaromaticum_A39_bc83__testmultiplegenomes.RAST.CDS.892

229. isopentadecanoyl lipoteichoic acid synthesis n24 linked N acetylglucosamine substituted, EC 2.7.8.-
   24 UDP-N-acetyl-D-glucosamine + i15tca1 <-> 24 UDP + i15tcaacgam  (cytosol)
   Genes: Carnobacterium_maltaromaticum_A39_bc83__testmultiplegenomes.RAST.CDS.3045

230. anteisopentadecanoyl lipoteichoic acid synthesis n24 linked unsubstituted, EC 2.7.8.12
   24 CDPglycerol + diglcpgai15 <-> 24 H+ + 24 CMP + ai15tca1  (cytosol)
   Genes: Carnobacterium_maltaromaticum_A39_bc83__testmultiplegenomes.RAST.CDS.892

231. anteisopentadecanoyl lipoteichoic acid synthesis n24 linked N acetylglucosamine substituted, EC 2.7.8.-
   24 UDP-N-acetyl-D-glucosamine + ai15tca1 <-> 24 UDP + ai15tcaacgam  (cytosol)
   Genes: Carnobacterium_maltaromaticum_A39_bc83__testmultiplegenomes.RAST.CDS.3045

232. isohexadecanoyl lipoteichoic acid synthesis n24 linked unsubstituted, EC 2.7.8.12
   24 CDPglycerol + diglcpgi16 <-> 24 H+ + 24 CMP + i16tca1  (cytosol)
   Genes: Carnobacterium_maltaromaticum_A39_bc83__testmultiplegenomes.RAST.CDS.892

233. isohexadecanoyl lipoteichoic acid synthesis n24 linked glucose substituted, EC 2.4.1.52
   24 UDPglucose + i16tca1 <-> 24 UDP + i16tcaglc  (cytosol)
   Genes: Carnobacterium_maltaromaticum_A39_bc83__testmultiplegenomes.RAST.CDS.17

234. isohexadecanoyl lipoteichoic acid synthesis n24 linked N acetylglucosamine substituted, EC 2.7.8.-
   24 UDP-N-acetyl-D-glucosamine + i16tca1 <-> 24 UDP + i16tcaacgam  (cytosol)
   Genes: Carnobacterium_maltaromaticum_A39_bc83__testmultiplegenomes.RAST.CDS.3045

235. Methyltransferase, EC 2.1.1.-
   S-Adenosyl-L-methionine + thglu -> H+ + S-Adenosyl-L-homocysteine + 5mthglu  (cytosol)
   Genes: Carnobacterium_maltaromaticum_A39_bc83__testmultiplegenomes.RAST.CDS.1241

236. 2 octaprenyl 6 methoxyphenol hydroxylase
   O2 + 2-Octaprenyl-6-methoxyphenol -> H2O + 2-Octaprenyl-6-methoxy-1,4-benzoquinone  (cytosol)
   Genes: unknown gene

237. 2 octaprenylphenol hydroxylase
   O2 + 2 2-Octaprenylphenol -> 2 2-Octaprenyl-6-hydroxyphenol  (cytosol)
   Genes: unknown gene

238. RXN0 6975c, EC 3.4.13.18
   H2O + alaasp <-> L-Aspartate + L-Alanine  (cytosol)
   Genes: (Carnobacterium_maltaromaticum_A39_bc83__testmultiplegenomes.RAST.CDS.902 or Carnobacterium_maltaromaticum_A39_bc83__testmultiplegenomes.RAST.CDS.2841) or Carnobacterium_maltaromaticum_A39_bc83__testmultiplegenomes.RAST.CDS.2444

239. methionyl aminopeptidase
   H2O + H+ + metala <-> L-Methionine + L-Alanine  (cytosol)
   Genes: (Carnobacterium_maltaromaticum_A39_bc83__testmultiplegenomes.RAST.CDS.2841 or Carnobacterium_maltaromaticum_A39_bc83__testmultiplegenomes.RAST.CDS.902) or Carnobacterium_maltaromaticum_A39_bc83__testmultiplegenomes.RAST.CDS.2444

240. RXN0 6976c, EC 3.4.13.18
   H2O + alagln <-> L-Glutamine + L-Alanine  (cytosol)
   Genes: (Carnobacterium_maltaromaticum_A39_bc83__testmultiplegenomes.RAST.CDS.902 or Carnobacterium_maltaromaticum_A39_bc83__testmultiplegenomes.RAST.CDS.2841) or Carnobacterium_maltaromaticum_A39_bc83__testmultiplegenomes.RAST.CDS.2444

241. methionyl aminopeptidase
   H2O + alaglu <-> L-Glutamate + L-Alanine  (cytosol)
   Genes: (Carnobacterium_maltaromaticum_A39_bc83__testmultiplegenomes.RAST.CDS.2841 or Carnobacterium_maltaromaticum_A39_bc83__testmultiplegenomes.RAST.CDS.902) or Carnobacterium_maltaromaticum_A39_bc83__testmultiplegenomes.RAST.CDS.2444

242. RXN0 6977c, EC 3.4.13.18
   H2O + L-alanylglycine <-> L-Alanine + Glycine  (cytosol)
   Genes: (Carnobacterium_maltaromaticum_A39_bc83__testmultiplegenomes.RAST.CDS.2841 or Carnobacterium_maltaromaticum_A39_bc83__testmultiplegenomes.RAST.CDS.902) or Carnobacterium_maltaromaticum_A39_bc83__testmultiplegenomes.RAST.CDS.2444

243. RXN0 6978c, EC 3.4.13.18
   H2O + L alaninylhistidine <-> L-Alanine + L-Histidine  (cytosol)
   Genes: (Carnobacterium_maltaromaticum_A39_bc83__testmultiplegenomes.RAST.CDS.902 or Carnobacterium_maltaromaticum_A39_bc83__testmultiplegenomes.RAST.CDS.2841) or Carnobacterium_maltaromaticum_A39_bc83__testmultiplegenomes.RAST.CDS.2444

244. methionyl aminopeptidase
   H2O + L alaninylthreonine <-> L-Alanine + L-Threonine  (cytosol)
   Genes: (Carnobacterium_maltaromaticum_A39_bc83__testmultiplegenomes.RAST.CDS.2841 or Carnobacterium_maltaromaticum_A39_bc83__testmultiplegenomes.RAST.CDS.902) or Carnobacterium_maltaromaticum_A39_bc83__testmultiplegenomes.RAST.CDS.2444

245. methionyl aminopeptidase
   H2O + L glycinylglutamate <-> L-Glutamate + Glycine  (cytosol)
   Genes: (Carnobacterium_maltaromaticum_A39_bc83__testmultiplegenomes.RAST.CDS.902 or Carnobacterium_maltaromaticum_A39_bc83__testmultiplegenomes.RAST.CDS.2841) or Carnobacterium_maltaromaticum_A39_bc83__testmultiplegenomes.RAST.CDS.2444

246. 10 Formyltetrahydrofolate L glutamate ligase ADP forming, EC 6.3.2.12, 6.3.2.17
   ATP + L-Glutamate + 10-Formyltetrahydrofolate -> ADP + Phosphate + H+ + 10-Formyltetrahydrofolyl L-glutamate  (cytosol)
   Genes: (Carnobacterium_maltaromaticum_A39_bc83__testmultiplegenomes.RAST.CDS.1465 or Carnobacterium_maltaromaticum_A39_bc83__testmultiplegenomes.RAST.CDS.1467 or Carnobacterium_maltaromaticum_A39_bc83__testmultiplegenomes.RAST.CDS.1466) and (Carnobacterium_maltaromaticum_A39_bc83__testmultiplegenomes.RAST.CDS.1465 or Carnobacterium_maltaromaticum_A39_bc83__testmultiplegenomes.RAST.CDS.1466 or Carnobacterium_maltaromaticum_A39_bc83__testmultiplegenomes.RAST.CDS.1467)

247. RXN0 6974c, EC 3.4.13.18
   H2O + L Glycinylmethionine <-> L-Methionine + Glycine  (cytosol)
   Genes: (Carnobacterium_maltaromaticum_A39_bc83__testmultiplegenomes.RAST.CDS.2841 or Carnobacterium_maltaromaticum_A39_bc83__testmultiplegenomes.RAST.CDS.902) or Carnobacterium_maltaromaticum_A39_bc83__testmultiplegenomes.RAST.CDS.2444

248. RXN0 6987c, EC 3.4.13.18
   H2O + glyasp <-> L-Aspartate + Glycine  (cytosol)
   Genes: (Carnobacterium_maltaromaticum_A39_bc83__testmultiplegenomes.RAST.CDS.902 or Carnobacterium_maltaromaticum_A39_bc83__testmultiplegenomes.RAST.CDS.2841) or Carnobacterium_maltaromaticum_A39_bc83__testmultiplegenomes.RAST.CDS.2444

249. methionyl aminopeptidase
   H2O + glyasn <-> Glycine + L-Asparagine  (cytosol)
   Genes: (Carnobacterium_maltaromaticum_A39_bc83__testmultiplegenomes.RAST.CDS.902 or Carnobacterium_maltaromaticum_A39_bc83__testmultiplegenomes.RAST.CDS.2841) or Carnobacterium_maltaromaticum_A39_bc83__testmultiplegenomes.RAST.CDS.2444

250. RXN0 6983c, EC 3.4.13.18
   H2O + L glycinylglutamine <-> L-Glutamine + Glycine  (cytosol)
   Genes: (Carnobacterium_maltaromaticum_A39_bc83__testmultiplegenomes.RAST.CDS.902 or Carnobacterium_maltaromaticum_A39_bc83__testmultiplegenomes.RAST.CDS.2841) or Carnobacterium_maltaromaticum_A39_bc83__testmultiplegenomes.RAST.CDS.2444

251. Gly Cys aminopeptidase, EC 3.4.11.2
   H2O + glycys <-> Glycine + L-Cysteine  (cytosol)
   Genes: (Carnobacterium_maltaromaticum_A39_bc83__testmultiplegenomes.RAST.CDS.2841 or Carnobacterium_maltaromaticum_A39_bc83__testmultiplegenomes.RAST.CDS.902) or Carnobacterium_maltaromaticum_A39_bc83__testmultiplegenomes.RAST.CDS.2444

252. Gly Leu aminopeptidase, EC 3.4.11.2
   H2O + Glycylleucine <-> Glycine + L-Leucine  (cytosol)
   Genes: (Carnobacterium_maltaromaticum_A39_bc83__testmultiplegenomes.RAST.CDS.2841 or Carnobacterium_maltaromaticum_A39_bc83__testmultiplegenomes.RAST.CDS.902) or Carnobacterium_maltaromaticum_A39_bc83__testmultiplegenomes.RAST.CDS.2444

253. Gly Phe aminopeptidase, EC 3.4.11.2
   H2O + Glycylphenylalanine <-> Glycine + L-Phenylalanine  (cytosol)
   Genes: (Carnobacterium_maltaromaticum_A39_bc83__testmultiplegenomes.RAST.CDS.2841 or Carnobacterium_maltaromaticum_A39_bc83__testmultiplegenomes.RAST.CDS.902) or Carnobacterium_maltaromaticum_A39_bc83__testmultiplegenomes.RAST.CDS.2444

254. Gly Try aminopeptidase, EC 3.4.11.2
   H2O + glytyr <-> Glycine + L-Tyrosine  (cytosol)
   Genes: (Carnobacterium_maltaromaticum_A39_bc83__testmultiplegenomes.RAST.CDS.2841 or Carnobacterium_maltaromaticum_A39_bc83__testmultiplegenomes.RAST.CDS.902) or Carnobacterium_maltaromaticum_A39_bc83__testmultiplegenomes.RAST.CDS.2444

255. L methionine thioredoxin disulfide S oxidoreductase L methionine R S oxide forming, EC 1.8.4.14
   H2O + L-Methionine + Oxidized thioredoxin <-> Reduced thioredoxin + L-methionine-R-sulfoxide  (cytosol)
   Genes: Carnobacterium_maltaromaticum_A39_bc83__testmultiplegenomes.RAST.CDS.1450

256. O3 acetyl L serine thiosulfate 2 amino 2 carboxyethyltransferase reducing L cysteine forming, EC 2.5.1.47, 2.5.1.49
   O-Acetyl-L-serine + Reduced thioredoxin + Thiosulfate -> H+ + Acetate + L-Cysteine + Oxidized thioredoxin + Sulfite  (cytosol)
   Genes: Carnobacterium_maltaromaticum_A39_bc83__testmultiplegenomes.RAST.CDS.559

257. peptide methionine thioredoxin disulfide S oxidoreductase, EC 1.8.4.12
   H2O + Oxidized thioredoxin + peptmet_L <-> Reduced thioredoxin + peptmetox_L  (cytosol)
   Genes: Carnobacterium_maltaromaticum_A39_bc83__testmultiplegenomes.RAST.CDS.2375

258. methionyl aminopeptidase
   H2O + Glycylproline -> Glycine + L-Proline  (cytosol)
   Genes: (Carnobacterium_maltaromaticum_A39_bc83__testmultiplegenomes.RAST.CDS.2841 or Carnobacterium_maltaromaticum_A39_bc83__testmultiplegenomes.RAST.CDS.902) or Carnobacterium_maltaromaticum_A39_bc83__testmultiplegenomes.RAST.CDS.2444

259. RXN0 6979c, EC 3.4.13.18
   H2O + L alaninylleucine -> L-Alanine + L-Leucine  (cytosol)
   Genes: (Carnobacterium_maltaromaticum_A39_bc83__testmultiplegenomes.RAST.CDS.2841 or Carnobacterium_maltaromaticum_A39_bc83__testmultiplegenomes.RAST.CDS.902) or Carnobacterium_maltaromaticum_A39_bc83__testmultiplegenomes.RAST.CDS.2444

260. Protein biosynthesis
   -> proteinsynth  (cytosol)
   Genes: (Carnobacterium_maltaromaticum_A39_bc83__testmultiplegenomes.RAST.CDS.3903 and Carnobacterium_maltaromaticum_A39_bc83__testmultiplegenomes.RAST.CDS.3887 and (Carnobacterium_maltaromaticum_A39_bc83__testmultiplegenomes.RAST.CDS.2004 or Carnobacterium_maltaromaticum_A39_bc83__testmultiplegenomes.RAST.CDS.2005) and Carnobacterium_maltaromaticum_A39_bc83__testmultiplegenomes.RAST.CDS.2003 and (Carnobacterium_maltaromaticum_A39_bc83__testmultiplegenomes.RAST.CDS.1463 or Carnobacterium_maltaromaticum_A39_bc83__testmultiplegenomes.RAST.CDS.1464 or Carnobacterium_maltaromaticum_A39_bc83__testmultiplegenomes.RAST.CDS.1462) and Carnobacterium_maltaromaticum_A39_bc83__testmultiplegenomes.RAST.CDS.3886 and Carnobacterium_maltaromaticum_A39_bc83__testmultiplegenomes.RAST.CDS.562 and (Carnobacterium_maltaromaticum_A39_bc83__testmultiplegenomes.RAST.CDS.3917 or Carnobacterium_maltaromaticum_A39_bc83__testmultiplegenomes.RAST.CDS.2032) and Carnobacterium_maltaromaticum_A39_bc83__testmultiplegenomes.RAST.CDS.1714 and Carnobacterium_maltaromaticum_A39_bc83__testmultiplegenomes.RAST.CDS.2048 and Carnobacterium_maltaromaticum_A39_bc83__testmultiplegenomes.RAST.CDS.1520 and Carnobacterium_maltaromaticum_A39_bc83__testmultiplegenomes.RAST.CDS.3900 and Carnobacterium_maltaromaticum_A39_bc83__testmultiplegenomes.RAST.CDS.3906 and Carnobacterium_maltaromaticum_A39_bc83__testmultiplegenomes.RAST.CDS.2195 and Carnobacterium_maltaromaticum_A39_bc83__testmultiplegenomes.RAST.CDS.3892 and (Carnobacterium_maltaromaticum_A39_bc83__testmultiplegenomes.RAST.CDS.822 or Carnobacterium_maltaromaticum_A39_bc83__testmultiplegenomes.RAST.CDS.1311 or Carnobacterium_maltaromaticum_A39_bc83__testmultiplegenomes.RAST.CDS.1312) and Carnobacterium_maltaromaticum_A39_bc83__testmultiplegenomes.RAST.CDS.3910 and Carnobacterium_maltaromaticum_A39_bc83__testmultiplegenomes.RAST.CDS.429 and Carnobacterium_maltaromaticum_A39_bc83__testmultiplegenomes.RAST.CDS.2523 and Carnobacterium_maltaromaticum_A39_bc83__testmultiplegenomes.RAST.CDS.3908 and Carnobacterium_maltaromaticum_A39_bc83__testmultiplegenomes.RAST.CDS.1483 and (Carnobacterium_maltaromaticum_A39_bc83__testmultiplegenomes.RAST.CDS.13 or Carnobacterium_maltaromaticum_A39_bc83__testmultiplegenomes.RAST.CDS.12) and (Carnobacterium_maltaromaticum_A39_bc83__testmultiplegenomes.RAST.CDS.3953 or Carnobacterium_maltaromaticum_A39_bc83__testmultiplegenomes.RAST.CDS.3954) and (Carnobacterium_maltaromaticum_A39_bc83__testmultiplegenomes.RAST.CDS.1266 or Carnobacterium_maltaromaticum_A39_bc83__testmultiplegenomes.RAST.CDS.1265) and Carnobacterium_maltaromaticum_A39_bc83__testmultiplegenomes.RAST.CDS.2623 and Carnobacterium_maltaromaticum_A39_bc83__testmultiplegenomes.RAST.CDS.1796 and Carnobacterium_maltaromaticum_A39_bc83__testmultiplegenomes.RAST.CDS.3909 and (Carnobacterium_maltaromaticum_A39_bc83__testmultiplegenomes.RAST.CDS.3894 or Carnobacterium_maltaromaticum_A39_bc83__testmultiplegenomes.RAST.CDS.3895) and Carnobacterium_maltaromaticum_A39_bc83__testmultiplegenomes.RAST.CDS.3893 and Carnobacterium_maltaromaticum_A39_bc83__testmultiplegenomes.RAST.CDS.2023 and Carnobacterium_maltaromaticum_A39_bc83__testmultiplegenomes.RAST.CDS.2869 and Carnobacterium_maltaromaticum_A39_bc83__testmultiplegenomes.RAST.CDS.1481 and Carnobacterium_maltaromaticum_A39_bc83__testmultiplegenomes.RAST.CDS.3976 and Carnobacterium_maltaromaticum_A39_bc83__testmultiplegenomes.RAST.CDS.3872 and Carnobacterium_maltaromaticum_A39_bc83__testmultiplegenomes.RAST.CDS.3897 and Carnobacterium_maltaromaticum_A39_bc83__testmultiplegenomes.RAST.CDS.3955 and (Carnobacterium_maltaromaticum_A39_bc83__testmultiplegenomes.RAST.CDS.1226 or Carnobacterium_maltaromaticum_A39_bc83__testmultiplegenomes.RAST.CDS.1224 or Carnobacterium_maltaromaticum_A39_bc83__testmultiplegenomes.RAST.CDS.1225) and Carnobacterium_maltaromaticum_A39_bc83__testmultiplegenomes.RAST.CDS.2870 and Carnobacterium_maltaromaticum_A39_bc83__testmultiplegenomes.RAST.CDS.3901 and Carnobacterium_maltaromaticum_A39_bc83__testmultiplegenomes.RAST.CDS.10 and Carnobacterium_maltaromaticum_A39_bc83__testmultiplegenomes.RAST.CDS.1449 and Carnobacterium_maltaromaticum_A39_bc83__testmultiplegenomes.RAST.CDS.3902 and Carnobacterium_maltaromaticum_A39_bc83__testmultiplegenomes.RAST.CDS.253 and Carnobacterium_maltaromaticum_A39_bc83__testmultiplegenomes.RAST.CDS.3896 and Carnobacterium_maltaromaticum_A39_bc83__testmultiplegenomes.RAST.CDS.1379 and Carnobacterium_maltaromaticum_A39_bc83__testmultiplegenomes.RAST.CDS.1356 and Carnobacterium_maltaromaticum_A39_bc83__testmultiplegenomes.RAST.CDS.3687 and Carnobacterium_maltaromaticum_A39_bc83__testmultiplegenomes.RAST.CDS.3184 and Carnobacterium_maltaromaticum_A39_bc83__testmultiplegenomes.RAST.CDS.1710 and (Carnobacterium_maltaromaticum_A39_bc83__testmultiplegenomes.RAST.CDS.2031 or Carnobacterium_maltaromaticum_A39_bc83__testmultiplegenomes.RAST.CDS.3916) and Carnobacterium_maltaromaticum_A39_bc83__testmultiplegenomes.RAST.CDS.2047 and Carnobacterium_maltaromaticum_A39_bc83__testmultiplegenomes.RAST.CDS.3888 and Carnobacterium_maltaromaticum_A39_bc83__testmultiplegenomes.RAST.CDS.3978 and Carnobacterium_maltaromaticum_A39_bc83__testmultiplegenomes.RAST.CDS.1681 and (Carnobacterium_maltaromaticum_A39_bc83__testmultiplegenomes.RAST.CDS.3961 or Carnobacterium_maltaromaticum_A39_bc83__testmultiplegenomes.RAST.CDS.2337 or Carnobacterium_maltaromaticum_A39_bc83__testmultiplegenomes.RAST.CDS.688) and Carnobacterium_maltaromaticum_A39_bc83__testmultiplegenomes.RAST.CDS.3911 and Carnobacterium_maltaromaticum_A39_bc83__testmultiplegenomes.RAST.CDS.1689 and Carnobacterium_maltaromaticum_A39_bc83__testmultiplegenomes.RAST.CDS.4189 and Carnobacterium_maltaromaticum_A39_bc83__testmultiplegenomes.RAST.CDS.1316 and Carnobacterium_maltaromaticum_A39_bc83__testmultiplegenomes.RAST.CDS.2522 and Carnobacterium_maltaromaticum_A39_bc83__testmultiplegenomes.RAST.CDS.1315 and Carnobacterium_maltaromaticum_A39_bc83__testmultiplegenomes.RAST.CDS.3899 and (Carnobacterium_maltaromaticum_A39_bc83__testmultiplegenomes.RAST.CDS.689 or Carnobacterium_maltaromaticum_A39_bc83__testmultiplegenomes.RAST.CDS.3898) and Carnobacterium_maltaromaticum_A39_bc83__testmultiplegenomes.RAST.CDS.1613 and Carnobacterium_maltaromaticum_A39_bc83__testmultiplegenomes.RAST.CDS.3912 and Carnobacterium_maltaromaticum_A39_bc83__testmultiplegenomes.RAST.CDS.3907 and Carnobacterium_maltaromaticum_A39_bc83__testmultiplegenomes.RAST.CDS.3904 and Carnobacterium_maltaromaticum_A39_bc83__testmultiplegenomes.RAST.CDS.1597 and Carnobacterium_maltaromaticum_A39_bc83__testmultiplegenomes.RAST.CDS.2868 and Carnobacterium_maltaromaticum_A39_bc83__testmultiplegenomes.RAST.CDS.3884 and Carnobacterium_maltaromaticum_A39_bc83__testmultiplegenomes.RAST.CDS.3873 and Carnobacterium_maltaromaticum_A39_bc83__testmultiplegenomes.RAST.CDS.3905 and Carnobacterium_maltaromaticum_A39_bc83__testmultiplegenomes.RAST.CDS.8) or Carnobacterium_maltaromaticum_A39_bc83__testmultiplegenomes.RAST.CDS.553 or Carnobacterium_maltaromaticum_A39_bc83__testmultiplegenomes.RAST.CDS.1545 or Carnobacterium_maltaromaticum_A39_bc83__testmultiplegenomes.RAST.CDS.3956 or (Carnobacterium_maltaromaticum_A39_bc83__testmultiplegenomes.RAST.CDS.3952 or Carnobacterium_maltaromaticum_A39_bc83__testmultiplegenomes.RAST.CDS.3951)

261. DNA replication
   -> dnarep  (cytosol)
   Genes: (Carnobacterium_maltaromaticum_A39_bc83__testmultiplegenomes.RAST.CDS.2181 or Carnobacterium_maltaromaticum_A39_bc83__testmultiplegenomes.RAST.CDS.2182) or (Carnobacterium_maltaromaticum_A39_bc83__testmultiplegenomes.RAST.CDS.1755 and (Carnobacterium_maltaromaticum_A39_bc83__testmultiplegenomes.RAST.CDS.1739 or Carnobacterium_maltaromaticum_A39_bc83__testmultiplegenomes.RAST.CDS.1738) and Carnobacterium_maltaromaticum_A39_bc83__testmultiplegenomes.RAST.CDS.1 and (Carnobacterium_maltaromaticum_A39_bc83__testmultiplegenomes.RAST.CDS.1703 or Carnobacterium_maltaromaticum_A39_bc83__testmultiplegenomes.RAST.CDS.1704 or Carnobacterium_maltaromaticum_A39_bc83__testmultiplegenomes.RAST.CDS.323) and (Carnobacterium_maltaromaticum_A39_bc83__testmultiplegenomes.RAST.CDS.2958 or Carnobacterium_maltaromaticum_A39_bc83__testmultiplegenomes.RAST.CDS.932 or Carnobacterium_maltaromaticum_A39_bc83__testmultiplegenomes.RAST.CDS.9) and Carnobacterium_maltaromaticum_A39_bc83__testmultiplegenomes.RAST.CDS.1839 and Carnobacterium_maltaromaticum_A39_bc83__testmultiplegenomes.RAST.CDS.1596 and Carnobacterium_maltaromaticum_A39_bc83__testmultiplegenomes.RAST.CDS.1754 and Carnobacterium_maltaromaticum_A39_bc83__testmultiplegenomes.RAST.CDS.7 and (Carnobacterium_maltaromaticum_A39_bc83__testmultiplegenomes.RAST.CDS.1770 or Carnobacterium_maltaromaticum_A39_bc83__testmultiplegenomes.RAST.CDS.1771) and Carnobacterium_maltaromaticum_A39_bc83__testmultiplegenomes.RAST.CDS.2 and (Carnobacterium_maltaromaticum_A39_bc83__testmultiplegenomes.RAST.CDS.6 or Carnobacterium_maltaromaticum_A39_bc83__testmultiplegenomes.RAST.CDS.5) and Carnobacterium_maltaromaticum_A39_bc83__testmultiplegenomes.RAST.CDS.1310 and (Carnobacterium_maltaromaticum_A39_bc83__testmultiplegenomes.RAST.CDS.3817 or Carnobacterium_maltaromaticum_A39_bc83__testmultiplegenomes.RAST.CDS.3818) and Carnobacterium_maltaromaticum_A39_bc83__testmultiplegenomes.RAST.CDS.1679 and Carnobacterium_maltaromaticum_A39_bc83__testmultiplegenomes.RAST.CDS.3803) or (Carnobacterium_maltaromaticum_A39_bc83__testmultiplegenomes.RAST.CDS.1999 or Carnobacterium_maltaromaticum_A39_bc83__testmultiplegenomes.RAST.CDS.2000)

262. RNA transcription
   -> rnatrans  (cytosol)
   Genes: (Carnobacterium_maltaromaticum_A39_bc83__testmultiplegenomes.RAST.CDS.3919 or Carnobacterium_maltaromaticum_A39_bc83__testmultiplegenomes.RAST.CDS.3922 or Carnobacterium_maltaromaticum_A39_bc83__testmultiplegenomes.RAST.CDS.3921 or Carnobacterium_maltaromaticum_A39_bc83__testmultiplegenomes.RAST.CDS.3923 or Carnobacterium_maltaromaticum_A39_bc83__testmultiplegenomes.RAST.CDS.3920) and Carnobacterium_maltaromaticum_A39_bc83__testmultiplegenomes.RAST.CDS.3885 and Carnobacterium_maltaromaticum_A39_bc83__testmultiplegenomes.RAST.CDS.1702 and (Carnobacterium_maltaromaticum_A39_bc83__testmultiplegenomes.RAST.CDS.93 or Carnobacterium_maltaromaticum_A39_bc83__testmultiplegenomes.RAST.CDS.94) and (Carnobacterium_maltaromaticum_A39_bc83__testmultiplegenomes.RAST.CDS.1997 or Carnobacterium_maltaromaticum_A39_bc83__testmultiplegenomes.RAST.CDS.1998 or Carnobacterium_maltaromaticum_A39_bc83__testmultiplegenomes.RAST.CDS.2284) and Carnobacterium_maltaromaticum_A39_bc83__testmultiplegenomes.RAST.CDS.4188 and (Carnobacterium_maltaromaticum_A39_bc83__testmultiplegenomes.RAST.CDS.2177 or Carnobacterium_maltaromaticum_A39_bc83__testmultiplegenomes.RAST.CDS.2176 or Carnobacterium_maltaromaticum_A39_bc83__testmultiplegenomes.RAST.CDS.2178) and Carnobacterium_maltaromaticum_A39_bc83__testmultiplegenomes.RAST.CDS.92 and (Carnobacterium_maltaromaticum_A39_bc83__testmultiplegenomes.RAST.CDS.3920 or Carnobacterium_maltaromaticum_A39_bc83__testmultiplegenomes.RAST.CDS.3919 or Carnobacterium_maltaromaticum_A39_bc83__testmultiplegenomes.RAST.CDS.3922 or Carnobacterium_maltaromaticum_A39_bc83__testmultiplegenomes.RAST.CDS.3921 or Carnobacterium_maltaromaticum_A39_bc83__testmultiplegenomes.RAST.CDS.3923)

263. RXN 13329c
   Ammonium + Glyoxylate -> H2O + imogly  (cytosol)
   Genes: unknown gene

264. R_rxn42230, EC 2.5.1.17
   2 ATP + Reduced-Flavoproteins + 2 Cbi(II) <-> 3 H+ + 2 Inorganic triphosphate + 2 Adenosyl cobinamide + Oxidized-Flavoproteins  (cytosol)
   Genes: (Carnobacterium_maltaromaticum_A39_bc83__testmultiplegenomes.RAST.CDS.525 or Carnobacterium_maltaromaticum_A39_bc83__testmultiplegenomes.RAST.CDS.504) or (Carnobacterium_maltaromaticum_A39_bc83__testmultiplegenomes.RAST.CDS.525 or Carnobacterium_maltaromaticum_A39_bc83__testmultiplegenomes.RAST.CDS.504)

265. adenylate kinase Inorganic triphosphate
   AMP + Inorganic triphosphate <-> ADP + Diphosphate  (cytosol)
   Genes: Carnobacterium_maltaromaticum_A39_bc83__testmultiplegenomes.RAST.CDS.3890

266. biotin carboxyl carrier protein carbon dioxide ligase ADP forming, EC 6.3.4.14
   ATP + Bicarbonate + Holocarboxylase (biotin covalent bound to Lys residue of apoC) -> ADP + Phosphate + H+ + Apocarboxylase (Lys residue)  (cytosol)
   Genes: (Carnobacterium_maltaromaticum_A39_bc83__testmultiplegenomes.RAST.CDS.2296 or Carnobacterium_maltaromaticum_A39_bc83__testmultiplegenomes.RAST.CDS.2295) and Carnobacterium_maltaromaticum_A39_bc83__testmultiplegenomes.RAST.CDS.2298

267. Acetyl CoA carbon dioxide ligase ADP forming, EC 6.4.1.2
   Acetyl-CoA + Apocarboxylase (Lys residue) -> Malonyl CoA + Holocarboxylase (biotin covalent bound to Lys residue of apoC)  (cytosol)
   Genes: (Carnobacterium_maltaromaticum_A39_bc83__testmultiplegenomes.RAST.CDS.2293 or Carnobacterium_maltaromaticum_A39_bc83__testmultiplegenomes.RAST.CDS.2294) and Carnobacterium_maltaromaticum_A39_bc83__testmultiplegenomes.RAST.CDS.2292